One subsystem of Path2Models BMID000000141192, a genome-scale metabolic model of Lactobacillus casei (strain Zhang): 2 reactions and 2 genes.
The model assigns no subsystems; reactions are grouped by the KEGG pathway of their KEGG reaction, so a group may be only a fragment of its pathway. Arrows are two-way because the pipeline did not curate directions.

1. Acetyl-CoA:acetyl-CoA C-acetyltransferase, EC 2.3.1.16, 2.3.1.9
   CoA + acetoacetyl-CoA(4-) <-> 2 acetyl-CoA(4-)  (intracellular)
   Genes: LCAZH_1778

2. Indole-3-acetamide amidohydrolase, EC 3.5.1.4
   H2O + indole-3-acetamide <-> NH4(+) + indole-3-acetate  (intracellular)
   Genes: LCAZH_2253

Genes: LCAZH_1778, LCAZH_2253

Subsystem: Tryptophan metabolism